A KEGG organism pathway
Organism: Faecalibacterium duncaniae JCM 31915 (Prokaryotes > Bacteria > Clostridia > Faecalibacterium) (part 4 of 4)
Derived from the reference map by orthology, which does not show that the pathway is active here.

[Further reactions]
  UMP <=> Uridine. ITP + Uridine <=> IDP + UMP (R00970). Catalysed by uridine kinase: GXM22_05010, udk.
  UMP <=> Uridine. dGTP + Uridine <=> dGDP + UMP (R01880). Catalysed by uridine kinase: GXM22_05010, udk.
  UMP <=> Uridine. dTTP + Uridine <=> dTDP + UMP (R02097). Catalysed by uridine kinase: GXM22_05010, udk.
  UMP <=> Uridine. dCTP + Uridine <=> dCDP + UMP (R02327). Catalysed by uridine kinase: GXM22_05010, udk.
  UMP <=> Uridine. dUTP + Uridine <=> dUDP + UMP (R02332). Catalysed by uridine kinase: GXM22_05010, udk.
  Thiamin diphosphate <=> Thiamin monophosphate. Thiamin diphosphate + H2O <=> Thiamin monophosphate + Orthophosphate (R00615, EC 3.6.1.-). Catalysed by ribosome biogenesis GTPase / thiamine phosphate phosphatase: rsgA.
  Thiamin diphosphate <=> Thiamin triphosphate. Thiamin diphosphate + ADP <=> Thiamin triphosphate + AMP (R11319, EC 2.7.4.3). Catalysed by adenylate kinase: GXM22_13370.
  Carboxynorspermidine <=> Norspermidine. Carboxynorspermidine <=> Norspermidine + CO2 (R09082, EC 4.1.1.96). Catalysed by carboxynorspermidine decarboxylase: GXM22_04020.
  meso-2,6-Diaminoheptanedioate <=> UDP-N-acetylmuramoyl-L-alanyl-gamma-D-glutamyl-meso-2,6-diaminopimelate. ATP + UDP-N-acetylmuramoyl-L-alanyl-D-glutamate + meso-2,6-Diaminoheptanedioate <=> ADP + Orthophosphate + UDP-N-acetylmuramoyl-L-alanyl-gamma-D-glutamyl-meso-2,6-diaminopimelate (R02788, EC 6.3.2.13). Catalysed by UDP-N-acetylmuramoyl-L-alanyl-D-glutamate--2,6-diaminopimelate ligase: GXM22_01575.
  UDP-N-acetylmuramoyl-L-alanyl-gamma-D-glutamyl-meso-2,6-diaminopimelate <=> UDP-N-acetylmuramoyl-L-alanyl-D-glutamyl-6-carboxy-L-lysyl-D-alanyl-D-alanine. ATP + UDP-N-acetylmuramoyl-L-alanyl-gamma-D-glutamyl-meso-2,6-diaminopimelate + D-Alanyl-D-alanine <=> ADP + Orthophosphate + UDP-N-acetylmuramoyl-L-alanyl-D-glutamyl-6-carboxy-L-lysyl-D-alanyl-D-alanine (R04617, EC 6.3.2.10). Catalysed by UDP-N-acetylmuramoyl-tripeptide--D-alanyl-D-alanine ligase: GXM22_01550.
  UDP-N-acetylmuramoyl-L-alanyl-D-glutamyl-6-carboxy-L-lysyl-D-alanyl-D-alanine <=> Undecaprenyl-diphospho-N-acetylmuramoyl-L-alanyl-D-glutamyl-meso-2,6-diaminopimeloyl-D-alanyl-D-alanine. UDP-N-acetylmuramoyl-L-alanyl-D-glutamyl-6-carboxy-L-lysyl-D-alanyl-D-alanine + di-trans,poly-cis-Undecaprenyl phosphate <=> UMP + Undecaprenyl-diphospho-N-acetylmuramoyl-L-alanyl-D-glutamyl-meso-2,6-diaminopimeloyl-D-alanyl-D-alanine (R05630, EC 2.7.8.13). Catalysed by phospho-N-acetylmuramoyl-pentapeptide-transferase: GXM22_01555, GXM22_09645.
  Undecaprenyl-diphospho-N-acetylmuramoyl-L-alanyl-D-glutamyl-meso-2,6-diaminopimeloyl-D-alanyl-D-alanine <=> Undecaprenyl-diphospho-N-acetylmuramoyl-(N-acetylglucosamine)-L-alanyl-D-glutamyl-meso-2,6-diaminopimeloyl-D-alanyl-D-alanine. Undecaprenyl-diphospho-N-acetylmuramoyl-L-alanyl-D-glutamyl-meso-2,6-diaminopimeloyl-D-alanyl-D-alanine + UDP-N-acetyl-alpha-D-glucosamine <=> Undecaprenyl-diphospho-N-acetylmuramoyl-(N-acetylglucosamine)-L-alanyl-D-glutamyl-meso-2,6-diaminopimeloyl-D-alanyl-D-alanine + UDP (R05032, EC 2.4.1.227). Catalysed by UDP-N-acetylglucosamine--N-acetylmuramyl-(pentapeptide) pyrophosphoryl-undecaprenol N-acetylglucosamine transferase: murG (GXM22_01565).
  UDP-glucose <=> D-Glucose 1-phosphate. UDP-glucose + H2O <=> UMP + D-Glucose 1-phosphate (R00287, EC 3.6.1.9). Catalysed by nucleoside triphosphate diphosphatase: GXM22_05020.
  Sucrose <=> D-Glucose + D-Fructose. Sucrose + H2O <=> D-Fructose + D-Glucose (R00801, EC 3.2.1.20, 3.2.1.26). Catalysed by alpha-glucosidase: GXM22_05840, GXM22_08100; beta-fructofuranosidase: GXM22_14685.
  Sucrose <=> D-Fructose. Sucrose + Amylose <=> D-Fructose + Amylose (R01823, EC 2.4.1.4). Catalysed by amylosucrase: GXM22_14725.
  Cellobiose <=> D-Glucose. Cellobiose + H2O <=> 2 D-Glucose (R00306, EC 3.2.1.21). Catalysed by beta-glucosidase: GXM22_00370, GXM22_06785.
  Cellobiose <=> D-Glucose 1-phosphate. Cellobiose + Orthophosphate <=> D-Glucose 1-phosphate + D-Glucose (R00952, EC 2.4.1.20). Catalysed by cellobiose phosphorylase: GXM22_12640.
  Cellodextrin <=> Cellobiose. Cellodextrin + (n-2) H2O <=> (n-2) D-Glucose + Cellobiose (R02887, EC 3.2.1.21). Catalysed by beta-glucosidase: GXM22_00370, GXM22_06785.
  beta-D-Glucoside <=> D-Glucose. beta-D-Glucoside + H2O <=> D-Glucose + ROH (R03527, EC 3.2.1.21). Catalysed by beta-glucosidase: GXM22_00370, GXM22_06785.
  Phenylacetyl-CoA <=> Phenylacetic acid. Phenylacetyl-CoA + H2O <=> Phenylacetic acid + CoA (R09840, EC 3.1.2.-). Catalysed by acyl-CoA thioesterase: GXM22_11705.
  Nicotinate D-ribonucleotide <=> Nicotinate. Nicotinate D-ribonucleotide + Diphosphate + ADP + Orthophosphate <=> Nicotinate + 5-Phospho-alpha-D-ribose 1-diphosphate + ATP + H2O + H+ (R01724, EC 6.3.4.21). Catalysed by nicotinate phosphoribosyltransferase: GXM22_07310.
  Nicotinate D-ribonucleotide <=> Deamino-NAD+. Deamino-NAD+ + H2O <=> AMP + Nicotinate D-ribonucleotide (R03004, EC 3.6.1.9). Catalysed by nucleoside triphosphate diphosphatase: GXM22_05020.
  Nicotinate D-ribonucleotide <=> Nicotinate D-ribonucleoside. Nicotinate D-ribonucleotide + H2O <=> Nicotinate D-ribonucleoside + Orthophosphate (R03346, EC 3.1.3.5). Catalysed by 5'-nucleotidase / UDP-sugar diphosphatase: GXM22_06780, GXM22_12465.
  Nicotinate D-ribonucleoside <=> Nicotinate. Nicotinate D-ribonucleoside + Orthophosphate <=> Nicotinate + alpha-D-Ribose 1-phosphate + H+ (R02295, EC 2.4.2.1). Catalysed by purine-nucleoside phosphorylase: deoD.
  NAD+ <=> NADP+. ATP + NAD+ <=> ADP + NADP+ (R00104, EC 2.7.1.23). Catalysed by NAD+ kinase: GXM22_07525.
  NAD+ <=> Nicotinamide. NAD+ + Histone N6-acetyl-L-lysine + H2O <=> Nicotinamide + Histone-L-lysine + O-Acetyl-ADP-ribose + H+ (R10633, EC 2.3.1.286). Catalysed by NAD-dependent protein deacetylase/lipoamidase: GXM22_05315.
  NAD+ <=> Nicotinamide. NAD+ + Protein N6-acetyl-L-lysine + H2O <=> Nicotinamide + Protein lysine + O-Acetyl-ADP-ribose + H+ (R10634, EC 2.3.1.286). Catalysed by NAD-dependent protein deacetylase/lipoamidase: GXM22_05315.
  dGDP <=> dGTP. dGTP + Pyruvate <=> dGDP + Phosphoenolpyruvate (R01858, EC 2.7.1.40). Catalysed by pyruvate kinase: GXM22_06055, pyk.
  dGDP <=> dGMP. ATP + dGMP <=> ADP + dGDP (R02090, EC 2.7.4.8). Catalysed by guanylate kinase: gmk.
  dCDP <=> dCMP. ATP + dCMP <=> ADP + dCDP (R01665, EC 2.7.4.25). Catalysed by CMP/dCMP kinase: GXM22_02735.
  L-Alanine <=> D-Alanine (R00401, EC 5.1.1.1). Catalysed by alanine racemase: alr (GXM22_01625).
  Pyridoxamine phosphate <=> Pyridoxamine. ATP + Pyridoxamine <=> ADP + Pyridoxamine phosphate (R02493, EC 2.7.1.35). Catalysed by pyridoxine kinase: GXM22_03910.
  O-Phospho-L-serine <=> L-Cysteine. O-Phospho-L-serine + Hydrogen sulfide <=> L-Cysteine + Orthophosphate (R07274, EC 2.5.1.47). Catalysed by cysteine synthase: cysK, GXM22_11940.
  Thymine <=> Thymidine. Thymidine + Orthophosphate <=> Thymine + 2-Deoxy-D-ribose 1-phosphate (R01570, EC 2.4.2.2). Catalysed by pyrimidine-nucleoside phosphorylase: GXM22_10735.
  Thymidine <=> dTMP. ATP + Thymidine <=> ADP + dTMP (R01567, EC 2.7.1.21). Catalysed by thymidine kinase: GXM22_11960.
  dTTP <=> dTMP. dTTP + H2O <=> dTMP + Diphosphate (R11323, EC 3.6.1.9, 3.6.1.-). Catalysed by nucleoside triphosphate diphosphatase: GXM22_05020; nucleoside triphosphate pyrophosphatase: GXM22_05425.
  Thymidine <=> dTMP. dTMP + H2O <=> Thymidine + Orthophosphate (R01569, EC 3.1.3.5). Catalysed by 5'-nucleotidase / UDP-sugar diphosphatase: GXM22_06780, GXM22_12465.
  Biotin <=> Biotinyl-5'-AMP. ATP + Biotin <=> Diphosphate + Biotinyl-5'-AMP (R01074, EC 6.3.4.15). Catalysed by BirA family transcriptional regulator, biotin operon repressor / biotin---[acetyl-CoA-carboxylase] ligase: GXM22_00105, GXM22_12015.
  Biotinyl-5'-AMP <=> Holo-[carboxylase]. Biotinyl-5'-AMP + Apo-[carboxylase] <=> AMP + Holo-[carboxylase] (R05145, EC 6.3.4.15). Catalysed by BirA family transcriptional regulator, biotin operon repressor / biotin---[acetyl-CoA-carboxylase] ligase: GXM22_00105, GXM22_12015.
  Starch <=> Dextrin. Starch <=> Dextrin + Maltose (R02112, EC 3.2.1.133). Catalysed by cyclomaltodextrinase / maltogenic alpha-amylase / neopullulanase: GXM22_04350.
  Cyclomaltodextrin <=> Maltodextrin. Cyclomaltodextrin + H2O <=> Maltodextrin (R03122, EC 3.2.1.54). Catalysed by cyclomaltodextrinase / maltogenic alpha-amylase / neopullulanase: GXM22_04350.
  Maltodextrin <=> Maltose. Maltodextrin + H2O <=> Maltose (R11262, EC 3.2.1.133). Catalysed by cyclomaltodextrinase / maltogenic alpha-amylase / neopullulanase: GXM22_04350.
  Maltose <=> D-Glucose. Maltose + H2O <=> 2 D-Glucose (R00028, EC 3.2.1.20). Catalysed by alpha-glucosidase: GXM22_05840, GXM22_08100.
  Maltose <=> D-Glucose. Amylose + n D-Glucose <=> n Maltose (R05196, EC 2.4.1.25). Catalysed by 4-alpha-glucanotransferase: malQ.
  Naringenin <=> Naringenin 7-O-beta-D-glucoside. Naringenin 7-O-beta-D-glucoside + H2O <=> Naringenin + beta-D-Glucose (R13081, EC 3.2.1.21). Catalysed by beta-glucosidase: GXM22_00370, GXM22_06785.
  N-Acetylneuraminate <=> N-Acetyl-D-mannosamine. N-Acetylneuraminate <=> N-Acetyl-D-mannosamine + Pyruvate (R01811, EC 4.1.3.3). Catalysed by N-acetylneuraminate lyase: GXM22_08060.
  (S)-4-Hydroxymandelonitrile <=> Dhurrin. Dhurrin + H2O <=> (S)-4-Hydroxymandelonitrile + beta-D-Glucose (R10035, EC 3.2.1.21). Catalysed by beta-glucosidase: GXM22_00370, GXM22_06785.
  Molybdoenzyme molybdenum cofactor <=> Cytidylyl molybdenum cofactor. Molybdoenzyme molybdenum cofactor + CTP <=> Cytidylyl molybdenum cofactor + Diphosphate (R11582, EC 2.7.7.76). Catalysed by molybdenum cofactor cytidylyltransferase: GXM22_07100.
  Propanoate <=> Propanoyl phosphate. ATP + Propanoate <=> ADP + Propanoyl phosphate (R01353, EC 2.7.2.1). Catalysed by acetate kinase: GXM22_13510.
  D-Tagatose 6-phosphate <=> D-Tagatose 1,6-bisphosphate. D-Tagatose 6-phosphate + ATP <=> D-Tagatose 1,6-bisphosphate + ADP (R03236, EC 2.7.1.11). Catalysed by 6-phosphofructokinase 1: pfkA; ATP-dependent phosphofructokinase / diphosphate-dependent phosphofructokinase: GXM22_03015, GXM22_08190, GXM22_08195.
  D-Tagatose 6-phosphate <=> D-Tagatose 1,6-bisphosphate. CTP + D-Tagatose 6-phosphate <=> CDP + D-Tagatose 1,6-bisphosphate (R03237, EC 2.7.1.11). Catalysed by 6-phosphofructokinase 1: pfkA.
  D-Tagatose 6-phosphate <=> D-Tagatose 1,6-bisphosphate. UTP + D-Tagatose 6-phosphate <=> UDP + D-Tagatose 1,6-bisphosphate (R03238, EC 2.7.1.11). Catalysed by 6-phosphofructokinase 1: pfkA.
  D-Tagatose 6-phosphate <=> D-Tagatose 1,6-bisphosphate. ITP + D-Tagatose 6-phosphate <=> IDP + D-Tagatose 1,6-bisphosphate (R03239, EC 2.7.1.11). Catalysed by 6-phosphofructokinase 1: pfkA.
  Putrescine <=> N-Acetylputrescine. Acetyl-CoA + Putrescine <=> CoA + N-Acetylputrescine (R01154, EC 2.3.1.57). Catalysed by diamine N-acetyltransferase: GXM22_12800.
  Carboxyspermidine <=> Spermidine. Carboxyspermidine <=> Spermidine + CO2 (R09081, EC 4.1.1.96). Catalysed by carboxynorspermidine decarboxylase: GXM22_04020.
  Agmatine <=> N1-[(S)-3-amino-3-carboxypropyl]agmatine. N1-[(S)-3-amino-3-carboxypropyl]agmatine + NADP+ + H2O <=> Agmatine + L-Aspartate 4-semialdehyde + NADPH + H+ (R13291, EC 1.5.1.55). Catalysed by carboxyaminopropylagmatine dehydrogenase: GXM22_04025.
  3'-Phosphoadenylyl sulfate <=> Adenylyl sulfate. 3'-Phosphoadenylyl sulfate + H2O <=> Adenylyl sulfate + Orthophosphate (R00508, EC 3.1.3.7). Catalysed by bifunctional oligoribonuclease and PAP phosphatase NrnA: GXM22_04455.
  UDP-L-arabinose <=> UDP-L-arabinofuranose (R09009, EC 5.4.99.9). Catalysed by UDP-galactopyranose mutase: glf.
  Lactose <=> alpha-D-Glucose + D-Galactose. Lactose + H2O <=> alpha-D-Glucose + D-Galactose (R01678, EC 3.2.1.23). Catalysed by beta-galactosidase: GXM22_00400, GXM22_01515, GXM22_05890, GXM22_10110, GXM22_13695.
  Raffinose <=> Sucrose. Raffinose + H2O <=> D-Galactose + Sucrose (R01103, EC 3.2.1.22). Catalysed by alpha-galactosidase: GXM22_03505, GXM22_05880.
  Raffinose <=> Melibiose. Raffinose + H2O <=> Melibiose + D-Fructose (R02410, EC 3.2.1.26). Catalysed by beta-fructofuranosidase: GXM22_14685.
  Melibiose <=> D-Glucose. Melibiose + H2O <=> D-Galactose + D-Glucose (R01101, EC 3.2.1.22). Catalysed by alpha-galactosidase: GXM22_03505, GXM22_05880.
  Stachyose <=> D-Gal alpha 1->6D-Gal alpha 1->6D-Glucose. Stachyose + H2O <=> D-Gal alpha 1->6D-Gal alpha 1->6D-Glucose + D-Fructose (R03635, EC 3.2.1.26). Catalysed by beta-fructofuranosidase: GXM22_14685.
  D-Gal alpha 1->6D-Gal alpha 1->6D-Glucose <=> D-Galactose. D-Gal alpha 1->6D-Gal alpha 1->6D-Glucose + H2O <=> D-Galactose + Melibiose (R05549, EC 3.2.1.22). Catalysed by alpha-galactosidase: GXM22_03505, GXM22_05880.
  Raffinose <=> Stachyose. Stachyose + H2O <=> Raffinose + D-Galactose (R03634, EC 3.2.1.22). Catalysed by alpha-galactosidase: GXM22_03505, GXM22_05880.
  sn-Glycerol 3-phosphate <=> Glycerone phosphate. sn-Glycerol 3-phosphate + NAD+ <=> Glycerone phosphate + NADH + H+ (R00842, EC 1.1.1.94). Catalysed by glycerol-3-phosphate dehydrogenase (NAD(P)+): GXM22_11880.
  sn-Glycerol 3-phosphate <=> Glycerone phosphate. sn-Glycerol 3-phosphate + NADP+ <=> Glycerone phosphate + NADPH + H+ (R00844, EC 1.1.1.94). Catalysed by glycerol-3-phosphate dehydrogenase (NAD(P)+): GXM22_11880.
  sn-Glycerol 3-phosphate <=> 1-Acyl-sn-glycerol 3-phosphate. Acyl phosphate + sn-Glycerol 3-phosphate <=> 1-Acyl-sn-glycerol 3-phosphate + Orthophosphate (R12241, EC 2.3.1.275). Catalysed by acyl phosphate:glycerol-3-phosphate acyltransferase: plsY (GXM22_03970).
  1,2-Diacyl-sn-glycerol <=> Phosphatidate. ATP + 1,2-Diacyl-sn-glycerol <=> ADP + Phosphatidate (R02240, EC 2.7.1.107). Catalysed by diacylglycerol kinase (ATP): GXM22_06345.
  1,2-Diacyl-sn-glycerol <=> 1,2-Diacyl-3-alpha-D-glucosyl-sn-glycerol. UDP-glucose + 1,2-Diacyl-sn-glycerol <=> UDP + 1,2-Diacyl-3-alpha-D-glucosyl-sn-glycerol (R10850, EC 2.4.1.337). Catalysed by 1,2-diacylglycerol 3-alpha-glucosyltransferase: GXM22_06820.
  N-Acetyl-D-glucosamine 6-phosphate <=> D-Glucosamine 6-phosphate. N-Acetyl-D-glucosamine 6-phosphate + H2O <=> D-Glucosamine 6-phosphate + Acetate (R02059, EC 3.5.1.25). Catalysed by N-acetylglucosamine-6-phosphate deacetylase: nagA (GXM22_00600).
  N-Acetyl-D-glucosamine 6-phosphate <=> N-Acetyl-D-mannosamine 6-phosphate (R02087, EC 5.1.3.9). Catalysed by N-acylglucosamine-6-phosphate 2-epimerase: GXM22_08070.
  Ethylene glycol <=> Glycolaldehyde. Ethylene glycol + NAD+ <=> Glycolaldehyde + NADH + H+ (R01781, EC 1.1.1.77). Catalysed by lactaldehyde reductase: fucO (GXM22_04510).
  Lactosylceramide <=> Globotriaosylceramide. H2O + Globotriaosylceramide <=> D-Galactose + Lactosylceramide (R05961, EC 3.2.1.22). Catalysed by alpha-galactosidase: GXM22_03505, GXM22_05880.
  5-Dehydro-4-deoxy-D-glucuronate <=> (4S)-4,6-Dihydroxy-2,5-dioxohexanoate (R04383, EC 5.3.1.17). Catalysed by 4-deoxy-L-threo-5-hexosulose-uronate ketol-isomerase: kduI (GXM22_11340).
  CDP-diacylglycerol <=> Phosphatidylglycerophosphate. CDP-diacylglycerol + sn-Glycerol 3-phosphate <=> CMP + Phosphatidylglycerophosphate (R01801, EC 2.7.8.5). Catalysed by CDP-diacylglycerol---glycerol-3-phosphate 3-phosphatidyltransferase: pgsA (GXM22_13285).
  Cardiolipin <=> Phosphatidylglycerol. 2 Phosphatidylglycerol <=> Cardiolipin + Glycerol (R07390, EC 2.7.8.-). Catalysed by cardiolipin synthase A/B: cls (GXM22_01910), cls (GXM22_09270), GXM22_13550.
  Cardiolipin <=> Phosphatidylglycerol. Phosphatidylglycerol + Phosphatidylethanolamine <=> Cardiolipin + Ethanolamine (R11062, EC 2.7.8.-). Catalysed by cardiolipin synthase C: GXM22_01915.
  D-Glucose 6-phosphate <=> D-Glucose. ATP + D-Glucose <=> ADP + D-Glucose 6-phosphate (R00299, EC 2.7.1.2). Catalysed by glucokinase: GXM22_13910.
  D-Glucose 6-phosphate <=> D-Fructose 6-phosphate (R00771, EC 5.3.1.9). Catalysed by glucose-6-phosphate isomerase: GXM22_03940.
  Lactosylceramide <=> Glucosylceramide. Lactosylceramide + H2O <=> Glucosylceramide + D-Galactose (R03355, EC 3.2.1.23). Catalysed by beta-galactosidase: GXM22_00400, GXM22_01515, GXM22_05890, GXM22_10110, GXM22_13695.
  Nitroalkane <=> Nitrite. Ethylnitronate + Oxygen + Reduced FMN <=> Acetaldehyde + Nitrite + FMN + H2O (R00025, EC 1.13.12.16). Catalysed by nitronate monooxygenase: GXM22_12710.
  4-Hydroxy-2-oxoglutarate <=> Glyoxylate. 4-Hydroxy-2-oxoglutarate <=> Pyruvate + Glyoxylate (R00470, EC 4.1.3.42). Catalysed by 2-dehydro-3-deoxyphosphogluconate aldolase / (4S)-4-hydroxy-2-oxoglutarate aldolase: eda.
  L-Asparagine <=> L-Aspartate. ATP + L-Aspartate + Ammonia <=> AMP + Diphosphate + L-Asparagine (R00483, EC 6.3.1.1). Catalysed by aspartate--ammonia ligase: GXM22_13275.
  L-Asparagine <=> L-Aspartate. L-Asparagine + H2O <=> L-Aspartate + Ammonia (R00485, EC 3.5.1.1). Catalysed by L-asparaginase: GXM22_14660.
  L-Asparagine <=> L-Aspartate. ATP + L-Aspartate + L-Glutamine + H2O <=> AMP + Diphosphate + L-Asparagine + L-Glutamate (R00578, EC 6.3.5.4). Catalysed by asparagine synthase (glutamine-hydrolysing): asnB (GXM22_04495).
  ITP <=> IMP. ITP + H2O <=> IMP + Diphosphate (R00720, EC 3.6.1.66). Catalysed by XTP/dITP diphosphohydrolase: rdgB; nucleoside triphosphate diphosphatase: GXM22_05020.
  ADP-ribose <=> D-Ribose 5-phosphate. ADP-ribose + H2O <=> AMP + D-Ribose 5-phosphate (R01054, EC 3.6.1.13, 3.6.1.-). Catalysed by ADP-ribose diphosphatase: GXM22_00055.
  O-Acetyl-L-homoserine <=> L-Homocysteine. O-Acetyl-L-homoserine + Hydrogen sulfide <=> L-Homocysteine + Acetate (R01287, EC 2.5.1.49). Catalysed by O-acetylhomoserine (thiol)-lyase: GXM22_12850, GXM22_13790.
  Cob(I)alamin <=> Cobamide coenzyme. ATP + Cob(I)alamin <=> Triphosphate + Cobamide coenzyme (R01492, EC 2.5.1.17). Catalysed by cob(I)alamin adenosyltransferase: GXM22_09635.
  Deoxycytidine <=> dCMP. dCMP + H2O <=> Deoxycytidine + Orthophosphate (R01664, EC 3.1.3.5). Catalysed by 5'-nucleotidase / UDP-sugar diphosphatase: GXM22_06780, GXM22_12465.
  (R)-S-Lactoylglutathione <=> (R)-Lactate. (R)-S-Lactoylglutathione + H2O <=> Glutathione + (R)-Lactate (R01736, EC 3.1.2.6). Catalysed by hydroxyacylglutathione hydrolase: GXM22_03360, GXM22_05000, GXM22_05965.
  O-Acetyl-L-homoserine <=> L-Homoserine. Acetyl-CoA + L-Homoserine <=> CoA + O-Acetyl-L-homoserine (R01776, EC 2.3.1.31). Catalysed by homoserine O-succinyltransferase/O-acetyltransferase: metA.
  O-Acetyl-L-homoserine <=> L-Homocysteine. O-Acetyl-L-homoserine + Thiosulfate + Thioredoxin + H+ <=> L-Homocysteine + Sulfite + Thioredoxin disulfide + Acetate (R02026). Catalysed by O-acetylhomoserine (thiol)-lyase: GXM22_12850, GXM22_13790.
  Propane-1,2-diol <=> (S)-Lactaldehyde. Propane-1,2-diol + NAD+ <=> (S)-Lactaldehyde + NADH + H+ (R02257, EC 1.1.1.77). Catalysed by lactaldehyde reductase: fucO.
  Nicotinamide-beta-riboside <=> Nicotinamide. Nicotinamide-beta-riboside + Orthophosphate <=> Nicotinamide + alpha-D-Ribose 1-phosphate (R02294, EC 2.4.2.1). Catalysed by purine-nucleoside phosphorylase: deoD.
  Nicotinamide-beta-riboside <=> Nicotinamide D-ribonucleotide. Nicotinamide D-ribonucleotide + H2O <=> Nicotinamide-beta-riboside + Orthophosphate (R02323, EC 3.1.3.5). Catalysed by 5'-nucleotidase / UDP-sugar diphosphatase: GXM22_06780, GXM22_12465.
  Nicotinamide D-ribonucleotide <=> NAD+. NAD+ + H2O <=> AMP + Nicotinamide D-ribonucleotide (R00103, EC 3.6.1.9). Catalysed by nucleoside triphosphate diphosphatase: GXM22_05020.
  Nicotinamide D-ribonucleotide <=> NAD+. ATP + Nicotinamide D-ribonucleotide <=> Diphosphate + NAD+ (R00137, EC 2.7.7.18). Catalysed by nicotinate-nucleotide adenylyltransferase: nadD.
  Deoxycytidine <=> Deoxyuridine. Deoxycytidine + H2O <=> Deoxyuridine + Ammonia (R02485, EC 3.5.4.5). Catalysed by cytidine deaminase: GXM22_10760.
  Deoxyuridine <=> dUMP. ATP + Deoxyuridine <=> ADP + dUMP (R02099, EC 2.7.1.21). Catalysed by thymidine kinase: GXM22_11960.
  Deoxyuridine <=> dUMP. dUMP + H2O <=> Deoxyuridine + Orthophosphate (R02102, EC 3.1.3.5). Catalysed by 5'-nucleotidase / UDP-sugar diphosphatase: GXM22_06780, GXM22_12465.
  Deoxyuridine <=> Uracil. Deoxyuridine + Orthophosphate <=> Uracil + 2-Deoxy-D-ribose 1-phosphate (R02484, EC 2.4.2.2, 2.4.2.1). Catalysed by pyrimidine-nucleoside phosphorylase: GXM22_10735; purine-nucleoside phosphorylase: deoD.
  beta-D-Fructose 6-phosphate <=> alpha-D-Glucose 6-phosphate. alpha-D-Glucose 6-phosphate <=> beta-D-Fructose 6-phosphate (R02740, EC 5.3.1.9). Catalysed by glucose-6-phosphate isomerase: GXM22_03940.
  2-Deoxy-D-ribose 1-phosphate <=> 2-Deoxy-D-ribose 5-phosphate (R02749, EC 5.4.2.7). Catalysed by phosphopentomutase: GXM22_10810.
  2-Deoxy-D-ribose 5-phosphate <=> D-Glyceraldehyde 3-phosphate. 2-Deoxy-D-ribose 5-phosphate <=> D-Glyceraldehyde 3-phosphate + Acetaldehyde (R01066, EC 4.1.2.4). Catalysed by deoxyribose-phosphate aldolase: deoC (GXM22_02755).
  3-Oxoacyl-[acyl-carrier protein] <=> (3R)-3-Hydroxyacyl-[acyl-carrier protein]. (3R)-3-Hydroxyacyl-[acyl-carrier protein] + NADP+ <=> 3-Oxoacyl-[acyl-carrier protein] + NADPH + H+ (R02767, EC 1.1.1.100). Catalysed by 3-oxoacyl-[acyl-carrier protein] reductase: GXM22_01230.
  (3R)-3-Hydroxyacyl-[acyl-carrier protein] <=> trans-2,3-Dehydroacyl-[acyl-carrier protein]. (3R)-3-Hydroxyacyl-[acyl-carrier protein] <=> trans-2,3-Dehydroacyl-[acyl-carrier protein] + H2O (R10208, EC 4.2.1.59). Catalysed by 3-hydroxyacyl-[acyl-carrier-protein] dehydratase: fabZ.
  UDP-N-acetylmuramoyl-L-alanine <=> UDP-N-acetylmuramoyl-L-alanyl-D-glutamate. ATP + UDP-N-acetylmuramoyl-L-alanine + D-Glutamate <=> ADP + Orthophosphate + UDP-N-acetylmuramoyl-L-alanyl-D-glutamate (R02783, EC 6.3.2.9). Catalysed by UDP-N-acetylmuramoylalanine--D-glutamate ligase: GXM22_06975.
  UDP-N-acetylmuramoyl-L-alanyl-gamma-D-glutamyl-L-lysine <=> UDPMurNAc(oyl-L-Ala-D-gamma-Glu-L-Lys-D-Ala-D-Ala). ATP + UDP-N-acetylmuramoyl-L-alanyl-gamma-D-glutamyl-L-lysine + D-Alanyl-D-alanine <=> ADP + Orthophosphate + UDPMurNAc(oyl-L-Ala-D-gamma-Glu-L-Lys-D-Ala-D-Ala) (R04573, EC 6.3.2.10). Catalysed by UDP-N-acetylmuramoyl-tripeptide--D-alanyl-D-alanine ligase: GXM22_01550.
  UDPMurNAc(oyl-L-Ala-D-gamma-Glu-L-Lys-D-Ala-D-Ala) <=> MurAc(oyl-L-Ala-D-gamma-Glu-L-Lys-D-Ala-D-Ala)-diphospho-undecaprenol. UDPMurNAc(oyl-L-Ala-D-gamma-Glu-L-Lys-D-Ala-D-Ala) + di-trans,poly-cis-Undecaprenyl phosphate <=> UMP + MurAc(oyl-L-Ala-D-gamma-Glu-L-Lys-D-Ala-D-Ala)-diphospho-undecaprenol (R05629, EC 2.7.8.13). Catalysed by phospho-N-acetylmuramoyl-pentapeptide-transferase: GXM22_01555, GXM22_09645.
  MurAc(oyl-L-Ala-D-gamma-Glu-L-Lys-D-Ala-D-Ala)-diphospho-undecaprenol <=> Undecaprenyl-diphospho-N-acetylmuramoyl-(N-acetylglucosamine)-L-alanyl-gamma-D-glutamyl-L-lysyl-D-alanyl-D-alanine. MurAc(oyl-L-Ala-D-gamma-Glu-L-Lys-D-Ala-D-Ala)-diphospho-undecaprenol + UDP-N-acetyl-alpha-D-glucosamine <=> Undecaprenyl-diphospho-N-acetylmuramoyl-(N-acetylglucosamine)-L-alanyl-gamma-D-glutamyl-L-lysyl-D-alanyl-D-alanine + UDP (R05662, EC 2.4.1.227). Catalysed by UDP-N-acetylglucosamine--N-acetylmuramyl-(pentapeptide) pyrophosphoryl-undecaprenol N-acetylglucosamine transferase: murG.
  XTP <=> Xanthosine 5'-phosphate. XTP + H2O <=> Xanthosine 5'-phosphate + Diphosphate (R02720, EC 3.6.1.66). Catalysed by XTP/dITP diphosphohydrolase: rdgB.
  Pantetheine <=> Pantetheine 4'-phosphate. ATP + Pantetheine <=> ADP + Pantetheine 4'-phosphate (R02971, EC 2.7.1.33). Catalysed by type III pantothenate kinase: GXM22_11840, GXM22_14755.
  UDP-N-acetylmuramoyl-L-alanine <=> UDP-N-acetylmuramate. ATP + UDP-N-acetylmuramate + L-Alanine <=> ADP + Orthophosphate + UDP-N-acetylmuramoyl-L-alanine (R03193, EC 6.3.2.8). Catalysed by UDP-N-acetylmuramate--alanine ligase: murC (GXM22_11175).
  Carbamate <=> Carbamoyl phosphate. ATP + Carbamate <=> ADP + Carbamoyl phosphate (R01395, EC 6.3.5.5). Catalysed by carbamoyl-phosphate synthase large subunit: carB; carbamoyl-phosphate synthase small subunit: carA.
  D-Allose 6-phosphate <=> D-Allulose 6-phosphate (R09030, EC 5.3.1.6). Catalysed by ribose 5-phosphate isomerase B: rpiB.
  Hydrogen selenide <=> Selenophosphoric acid. ATP + Hydrogen selenide + H2O <=> AMP + Selenophosphoric acid + Orthophosphate (R03595, EC 2.7.9.3). Catalysed by selenide, water dikinase: selD (GXM22_07125).
  Glutaminyl-tRNA <=> L-Glutamine. ATP + L-Glutamine + tRNA(Gln) <=> AMP + Diphosphate + Glutaminyl-tRNA (R03652, EC 6.1.1.18). Catalysed by glutaminyl-tRNA synthetase: GXM22_02900.
  alpha-D-Galactosyl-(1->4)-beta-D-galactosyl-(1->4)-beta-D-glucosyl-(1<->1)-ceramide <=> Lactosylceramide. alpha-D-Galactosyl-(1->4)-beta-D-galactosyl-(1->4)-beta-D-glucosyl-(1<->1)-ceramide + H2O <=> D-Galactose + Lactosylceramide (R03618, EC 3.2.1.22). Catalysed by alpha-galactosidase: GXM22_03505, GXM22_05880.
  2-Methylbut-2-enoyl-CoA <=> (S)-2-Methylbutanoyl-CoA. (S)-2-Methylbutanoyl-CoA + Acceptor <=> 2-Methylbut-2-enoyl-CoA + Reduced acceptor (R03172, EC 1.3.8.1). Catalysed by butyryl-CoA dehydrogenase: GXM22_07075.
  L-Selenocystathionine <=> Selenohomocysteine. L-Selenocystathionine + H2O <=> Selenohomocysteine + Ammonia + Pyruvate (R04941, EC 4.4.1.13). Catalysed by cysteine-S-conjugate beta-lyase: GXM22_00925, GXM22_11370.
  Selenohomocysteine <=> L-Selenomethionine. Selenohomocysteine + 5-Methyltetrahydropteroyltri-L-glutamate <=> L-Selenomethionine + Tetrahydropteroyltri-L-glutamate (R09365, EC 2.1.1.13). Catalysed by 5-methyltetrahydrofolate--homocysteine methyltransferase: GXM22_13770; methionine synthase / methylenetetrahydrofolate reductase (NADH): GXM22_03070.
  L-Selenomethionine <=> Selenomethionyl-tRNA(Met). ATP + L-Selenomethionine + tRNA(Met) <=> AMP + Diphosphate + Selenomethionyl-tRNA(Met) (R04773, EC 6.1.1.10). Catalysed by methionyl-tRNA synthetase: metG (GXM22_04115).
  D-Urobilinogen <=> Bilirubin beta-diglucuronide. Bilirubin beta-diglucuronide + 2 H2O + 3 Reduced acceptor <=> D-Urobilinogen + 2 D-Glucuronate + 3 Acceptor (R04979, EC 3.2.1.31). Catalysed by beta-glucuronidase: uidA.
  Chloroacetic acid <=> Glycolate. Chloroacetic acid + H2O <=> Glycolate + Hydrochloric acid (R05287, EC 3.8.1.2). Catalysed by 2-haloacid dehalogenase: GXM22_07425.
  Cobalt-precorrin 3 <=> Cobalt-precorrin 4. Cobalt-precorrin 3 + S-Adenosyl-L-methionine <=> Cobalt-precorrin 4 + S-Adenosyl-L-homocysteine (R05809, EC 2.1.1.131). Catalysed by precorrin-3B C17-methyltransferase / cobalt-factor III methyltransferase: cobJ.
  L-Allothreonine <=> Glycine. L-Allothreonine <=> Glycine + Acetaldehyde (R06171, EC 4.1.2.48). Catalysed by threonine aldolase: GXM22_01415.
  N-Acetyl-D-galactosamine <=> N-Acetyl-D-galactosamine 6-phosphate. N-Acetyl-D-galactosamine + Protein N(pi)-phospho-L-histidine <=> N-Acetyl-D-galactosamine 6-phosphate + Protein histidine (R08366, EC 2.7.1.-). Catalysed by N-acetylgalactosamine PTS system EIIB component: GXM22_01340.
  N-Acetyl-D-galactosamine 6-phosphate <=> D-Galactosamine 6-phosphate. N-Acetyl-D-galactosamine 6-phosphate + H2O <=> D-Galactosamine 6-phosphate + Acetate (R05168, EC 3.5.1.-). Catalysed by N-acetylgalactosamine-6-phosphate deacetylase: GXM22_04165.
  scyllo-Inositol <=> 2,4,6/3,5-Pentahydroxycyclohexanone. scyllo-Inositol + NADP+ <=> 2,4,6/3,5-Pentahydroxycyclohexanone + NADPH + H+ (R09954, EC 1.1.1.-). Catalysed by scyllo-inositol 2-dehydrogenase (NADP+): GXM22_11835.
  Linamarin <=> Acetone cyanohydrin. Linamarin + H2O <=> Acetone cyanohydrin + beta-D-Glucose (R10040, EC 3.2.1.21). Catalysed by beta-glucosidase: GXM22_00370, GXM22_06785.
  Propan-2-ol <=> Acetone. Propan-2-ol + NAD+ <=> Acetone + NADH + H+ (R10703, EC 1.1.1.-). Catalysed by alcohol dehydrogenase: GXM22_05580.
  (S)-2-Aminobutanoate <=> 2-Oxobutanoate. (S)-2-Aminobutanoate + 2-Oxoglutarate <=> 2-Oxobutanoate + L-Glutamate (R10991, EC 2.6.1.42). Catalysed by branched-chain amino acid aminotransferase: GXM22_00285.
  Acyl-[acyl-carrier protein] <=> Acyl phosphate. Acyl-[acyl-carrier protein] + Orthophosphate <=> Acyl phosphate + Acyl-carrier protein (R12240, EC 2.3.1.274). Catalysed by phosphate acyltransferase: plsX (GXM22_03760).
  Daidzin <=> Daidzein. Daidzin + H2O <=> Daidzein + beta-D-Glucose (R13051, EC 3.2.1.21). Catalysed by beta-glucosidase: GXM22_00370, GXM22_06785.

[Other genes on the map]
  GXM22_01110: F0F1 ATP synthase subunit A [K02108]
  GXM22_04310: F0F1 ATP synthase subunit A [K02108]
  atpF (GXM22_01120): F0F1 ATP synthase subunit B [K02109]
  atpF (GXM22_04300): F0F1 ATP synthase subunit B [K02109]
  atpE (GXM22_01115): ATP synthase F0 subunit C [K02110]
  atpE (GXM22_04305): ATP synthase F0 subunit C [K02110]
  GXM22_01130: F0F1 ATP synthase subunit alpha [K02111; EC 7.1.2.2, 7.2.2.1]
  GXM22_04295: F0F1 ATP synthase subunit alpha [K02111; EC 7.1.2.2, 7.2.2.1]
  atpD (GXM22_01140): F0F1 ATP synthase subunit beta [K02112; EC 7.1.2.2, 7.2.2.1]
  atpD (GXM22_04285): F0F1 ATP synthase subunit beta [K02112; EC 7.1.2.2, 7.2.2.1]
  atpH (GXM22_01125): ATP synthase F1 subunit delta [K02113]
  atpC (GXM22_01145): ATP synthase F1 subunit epsilon [K02114]
  atpC (GXM22_04280): ATP synthase F1 subunit epsilon [K02114]
  atpG (GXM22_01135): ATP synthase F1 subunit gamma [K02115]
  atpG (GXM22_04290): ATP synthase F1 subunit gamma [K02115]
  nagB (GXM22_00595): glucosamine-6-phosphate deaminase [K02564; EC 3.5.99.6]
  GXM22_06760: penicillin-binding protein 2 [K05364]
  GXM22_06300: penicillin-binding protein [K05366; EC 2.4.99.28, 3.4.16.4]
  GXM22_05445: peptidase [K05515; EC 3.4.16.4]
  GXM22_00095: D-alanyl-D-alanine carboxypeptidase [K07258; EC 3.4.16.4]
  GXM22_03935: D-alanyl-D-alanine carboxypeptidase [K07258; EC 3.4.16.4]
  GXM22_09335: D-alanyl-D-alanine carboxypeptidase [K07258; EC 3.4.16.4]
  GXM22_11055: D-alanyl-D-alanine carboxypeptidase [K07258; EC 3.4.16.4]
  GXM22_13085: D-alanyl-D-alanine carboxypeptidase [K07258; EC 3.4.16.4]
  GXM22_02125: M15 family metallopeptidase [K07260; EC 3.4.17.14]
  GXM22_06075: M15 family metallopeptidase [K07260; EC 3.4.17.14]
  GXM22_01545: PASTA domain-containing protein [K08384]
  GXM22_03575: peptidase [K08384]

Name of this pathway: Metabolic pathways - Faecalibacterium duncaniae JCM 31915
KEGG pathway fdu01100

[Modules complete in this genome]
  Lysine biosynthesis, DAP aminotransferase pathway, aspartate => lysine (M00527)
  Valine/isoleucine biosynthesis, pyruvate => valine / 2-oxobutanoate => isoleucine (M00019)
  Serine biosynthesis, glycerate-3P => serine (M00020)
  Cysteine biosynthesis, serine => cysteine (M00021)
  Histidine biosynthesis, PRPP => histidine (M00026)
  Ornithine biosynthesis, glutamate => ornithine (M00028)
  De novo pyrimidine biosynthesis, glutamine (+ PRPP) => UMP (M00051)
  beta-Oxidation, acyl-CoA synthesis (M00086)
  Glucuronate degradation, glucuronate => pyruvate + glyceraldehyde-3P (M00061)
  Citrate cycle, first carbon oxidation, oxaloacetate => 2-oxoglutarate (M00010)
  Glycolysis, core module involving three-carbon compounds (M00002)
  Gluconeogenesis, oxaloacetate => fructose-6P (M00003)
  PRPP biosynthesis, ribose-5P => PRPP (M00005)
  Glycolysis (Embden-Meyerhof pathway), glucose => pyruvate (M00001)
  Proline biosynthesis, glutamate => proline (M00015)
  Threonine biosynthesis, aspartate => homoserine => threonine (M00018)
  Coenzyme A biosynthesis, pantothenate => CoA (M00120)
  Cobalamin biosynthesis, cobyrinate a,c-diamide => cobalamin (M00122)
  UDP-Glc biosynthesis, Glc => UDP-Glc (M00549)
  Galactose degradation, Leloir pathway, galactose => alpha-D-glucose-1P (M00632)
  UDP-Gal biosynthesis, Gal => UDP-Gal (M00554)
  Isoleucine biosynthesis, threonine => 2-oxobutanoate => isoleucine (M00570)
  Galacturonate degradation, bacteria, galacturonate => pyruvate + glyceraldehyde-3P (M00631)
  F-type ATPase, prokaryotes and chloroplasts (M00157)
  Phosphate acetyltransferase-acetate kinase pathway, acetyl-CoA => acetate (M00579)
  Leucine biosynthesis, 2-oxoisovalerate => 2-oxoisocaproate (M00432)
  Pyruvate oxidation, pyruvate => acetyl-CoA (M00307)
  Arginine biosynthesis, ornithine => arginine (M00844)
  Glycogen degradation, glycogen => glucose-6P (M00855)
  dTDP-L-Rha biosynthesis, Glc-1P => dTDP-L-Rha (M00793)
  Glycogen biosynthesis, glucose-1P => glycogen/starch (M00854)
  UDP-GlcNAc biosynthesis, prokaryotes, Fru-6P => UDP-GlcNAc (M00909)
  Thiamine salvage pathway, HMP/HET => TMP (M00899)
  UDP-MurNAc biosynthesis, Fru-6P => UDP-MurNAc (M00995)
  UDP-Galf biosynthesis, UDP-Glc => UDP-Galf (M01004)

[Related pathways]
  Glycolysis / Gluconeogenesis; Citrate cycle (TCA cycle); Pentose phosphate pathway; Pentose and glucuronate interconversions; Fructose and mannose metabolism; Galactose metabolism; Fatty acid biosynthesis; Fatty acid degradation; Oxidative phosphorylation; Arginine biosynthesis; Purine metabolism; Pyrimidine metabolism; Alanine, aspartate and glutamate metabolism; Glycine, serine and threonine metabolism; Monobactam biosynthesis; Cysteine and methionine metabolism; Valine, leucine and isoleucine degradation; Valine, leucine and isoleucine biosynthesis; Lysine biosynthesis; Penicillin and cephalosporin biosynthesis; Arginine and proline metabolism; Carbapenem biosynthesis; Histidine metabolism; Tyrosine metabolism; Phenylalanine metabolism; Benzoate degradation; Phenylalanine, tyrosine and tryptophan biosynthesis; Novobiocin biosynthesis; Taurine and hypotaurine metabolism; Phosphonate and phosphinate metabolism; Selenocompound metabolism; Cyanoamino acid metabolism; D-Amino acid metabolism; Glutathione metabolism; Starch and sucrose metabolism; Other glycan degradation; Amino sugar and nucleotide sugar metabolism; Streptomycin biosynthesis; Polyketide sugar unit biosynthesis; Acarbose and validamycin biosynthesis; O-Antigen nucleotide sugar biosynthesis; Exopolysaccharide biosynthesis; Peptidoglycan biosynthesis; Teichoic acid biosynthesis; Glycerolipid metabolism; Inositol phosphate metabolism; Glycerophospholipid metabolism; Sphingolipid metabolism; Pyruvate metabolism; Glyoxylate and dicarboxylate metabolism; Propanoate metabolism; Butanoate metabolism; C5-Branched dibasic acid metabolism; One carbon pool by folate; Methane metabolism; Thiamine metabolism; Riboflavin metabolism; Vitamin B6 metabolism; Nicotinate and nicotinamide metabolism; Pantothenate and CoA biosynthesis; Biotin metabolism; Folate biosynthesis; Porphyrin metabolism; Terpenoid backbone biosynthesis; Nitrogen metabolism; Sulfur metabolism; Degradation of flavonoids; Biosynthesis of various plant secondary metabolites
